# Cardiolipin Biosynthesis CL(20:5(5Z,8Z,11Z,14Z,17Z)/14:0/20:3(11Z,14Z,17Z)/20:5(5Z,8Z,11Z,14Z,17Z)) (SMP0229472)

Organism: Homo sapiens
Category: Metabolite Pathway / Metabolic

## Summary
Cardiolipin (CL) is an important component of the inner mitochondrial membrane where it constitutes about 20% of the total lipid composition. It is essential for the optimal function of numerous enzymes that are involved in mitochondrial energy metabolism (Wikipedia). Cardiolipin biosynthesis occurs mainly in the mitochondria, but there also exists an alternative synthesis route for CDP-diacylglycerol that takes place in the endoplasmic reticulum. This second route may supplement this pathway. All membrane-localized enzymes are coloured dark green in the image. First, dihydroxyacetone phosphate (or glycerone phosphate) from glycolysis is used by the cytosolic enzyme glycerol-3-phosphate dehydrogenase [NAD(+)] to synthesize sn-glycerol 3-phosphate. Second, the mitochondrial outer membrane enzyme glycerol-3-phosphate acyltransferase esterifies an acyl-group to the sn-1 position of sn-glycerol 3-phosphate to form 1-acyl-sn-glycerol 3-phosphate (lysophosphatidic acid or LPA). Third, the enzyme 1-acyl-sn-glycerol-3-phosphate acyltransferase converts LPA into phosphatidic acid (PA or 1,2-diacyl-sn-glycerol 3-phosphate) by esterifying an acyl-group to the sn-2 position of the glycerol backbone. PA is then transferred to the inner mitochondrial membrane to continue cardiolipin synthesis. Fourth, magnesium-dependent phosphatidate cytidylyltransferase catalyzes the conversion of PA into CDP-diacylglycerol. Fifth, CDP-diacylglycerol--glycerol-3-phosphate 3-phosphatidyltransferase synthesizes phosphatidylglycerophosphate (PGP). Sixth, phosphatidylglycerophosphatase and protein-tyrosine phosphatase dephosphorylates PGP to form phosphatidylglycerol (PG). Last, cardiolipin synthase catalyzes the synthesis of cardiolipin by transferring a phosphatidyl group from a second CDP-diacylglycerol to PG. It requires a divalent metal cation cofactor.

## Reactions among these elements
1. Dihydroxyacetone phosphate + NADH => Glycerol 3-phosphate + NAD; enzyme: Glycerol-3-phosphate dehydrogenase [NAD(+)], cytoplasmic (GPD1)
2. Eicosapentaenoyl-CoA + Glycerol 3-phosphate => Coenzyme A + LysoPA(20:5(5Z,8Z,11Z,14Z,17Z)/0:0); enzyme: Glycerol-3-phosphate acyltransferase (GPAM)

## Proteins
Glycerol-3-phosphate dehydrogenase [NAD(+)], cytoplasmic (GPD1, P21695); 1-Acyl-sn-glycerol-3-phosphate acyltransferase epsilon (AGPAT5, Q9NUQ2); Phosphatidate cytidylyltransferase 2 (CDS2, O95674); CDP-diacylglycerol--glycerol-3-phosphate 3-phosphatidyltransferase, mitochondrial (PGS1, Q32NB8); Phosphatidylglycerophosphatase and protein-tyrosine phosphatase 1 (PTPMT1, Q8WUK0); Cardiolipin synthase (CRLS1, Q9UJA2); Glycerol-3-phosphate acyltransferase

## Genes in the diagram
GPAM

## Metabolites
Coenzyme A; Cytidine monophosphate; Cytidine triphosphate; Dihydroxyacetone phosphate; Eicosapentaenoyl-CoA; Glycerol 3-phosphate; Hydrogen Ion; LysoPA(20:5(5Z,8Z,11Z,14Z,17Z)/0:0); NAD; NADH; PA(20:5(5Z,8Z,11Z,14Z,17Z)/14:0); PG(16:0/16:0); Phosphate; Pyrophosphate; Tetradecanoyl-CoA ; Water

## References
PMID 16678169, PMID 21173190, PMID 22409430, PMID 18238778, PMID 16460752, PMID 24549054, PMID 7772607, PMID 14702039, PMID 17974005